Pyruvate metabolism in an organism or community that the file does not name
Subsystem of SRR9219895.asm1 (Gibbons-Lab/2021_microbiome_course_data), a genome-scale metabolic model of an organism or community that the file does not name. It holds 22 reactions and 28 genes.
The model file names no subsystems; reactions are grouped by the subsystem or pathway that their identifiers have in BiGG, VMH, KEGG or MetaCyc, so a group may be only a fragment of its pathway.

1. AADb
   Acetate + ATP <=> Acetyl-adenylate + Diphosphate  (cytosol)
   Genes: k141_132_5

2. AADa
   Acetyl-adenylate + CoA <=> Acetyl-CoA + AMP  (cytosol)
   Genes: k141_132_5

3. Acetaldehyde dehydrogenase (acetylating), EC 1.2.1.10
   Acetaldehyde + CoA + NAD+ <=> Acetyl-CoA + H+ + NADH  (cytosol)
   Genes: k141_85_11
   Rhea 23288, 23289; KEGG R00228; MetaNetX MNXR95210

4. Phosphotransacetylase, EC 2.3.1.8
   Acetyl-CoA + Phosphate <=> Acetyl phosphate + CoA  (cytosol)
   Genes: k141_125_7
   Rhea 19521, 19522; KEGG R00230; MetaNetX MNXR103319

5. Acetate kinase, EC 2.7.2.1, 2.7.2.15
   Acetate + ATP <=> Acetyl phosphate + ADP  (cytosol)
   Genes: k141_6_19
   Rhea 11352, 11353; KEGG R00315; MetaNetX MNXR95269

6. 2-alpha-Hydroxyethylthiamine diphosphate lipoamide
   Hydroxy ethyl Thiamin diphosphate + Lipoamide <=> S-Acetyldihydrolipoamide + Thiamine diphosphate  (cytosol)
   Genes: k141_190_55 or (k141_190_55 and k141_190_56)

7. Acetyl-CoA synthetase, EC 6.2.1.1
   Acetate + ATP + CoA => Acetyl-CoA + AMP + Diphosphate  (cytosol)
   Genes: k141_132_5
   Rhea 23176, 23177; KEGG R00235; MetaNetX MNXR95413

8. Aldose reductase (acetol)
   Acetol cytosol + H+ + NADPH => (S)-Propane-1,2-diol + NADP+  (cytosol)
   Genes: k141_33_117 or k141_47_25 or k141_85_11
   MetaNetX MNXR95789

9. L LACD
   2 Ferricytochrome c C42H52FeN8O6S2 + L-Lactate => 2 Ferrocytochrome c C42H53FeN8O6S2 + Pyruvate  (cytosol)
   Genes: k141_171_56
   MetaNetX MNXR101095

10. D3AIBT
   D-3-Amino-isobutanoate + Pyruvate <=> 2-Methyl-3-oxopropanoate + L-Alanine  (cytosol)

11. D-lactate dehydrogenase, EC 1.1.1.28
   D-Lactate + NAD+ <=> H+ + NADH + Pyruvate  (cytosol)
   Genes: k141_39_8
   Rhea 16369, 16370; KEGG R00704; MetaNetX MNXR101037

12. Pyruvate formate lyase, EC 2.3.1.54
   CoA + Pyruvate => Acetyl-CoA + Formate  (cytosol)
   Genes: k141_33_36 or k141_33_37 or (k141_33_36 and k141_33_37)
   Rhea 11844, 11845; KEGG R00212; MetaNetX MNXR102514

13. Pyruvate flavodoxin oxidoreductase, EC 1.2.7.-, 1.2.7.1
   CoA + Flavodoxin (oxidized) - obsolete + H+ + Pyruvate => Acetyl-CoA + CO2 + Flavodoxin (reduced) - obsolete  (cytosol)
   Genes: k141_54_27
   KEGG R10866; MetaNetX MNXR102515

14. Pyruvate oxidase
   H+ + O2 + Phosphate + Pyruvate => Acetyl phosphate + CO2 + Hydrogen peroxide  (cytosol)
   Genes: k141_128_5

15. Lactate racemase, EC 5.1.2.1
   L-Lactate <=> D-Lactate  (cytosol)
   Genes: k141_140_13
   Rhea 10960, 10961; KEGG R01450; MetaNetX MNXR101281

16. Sodium transport out via ABC system, EC 3.6.3.15, 3.6.3.7
   ATP [cytosol] + H2O [cytosol] + Sodium [cytosol] => ADP [cytosol] + H+ [cytosol] + Sodium [extracellular space] + Phosphate [cytosol]
   Genes: k141_3_11 or (k141_110_34 and k141_110_35 and k141_110_36 and k141_110_37 and k141_110_40)
   Rhea 14633, 14634; MetaNetX MNXR101802

17. Oxaloacetate decarboxylase, EC 1.1.1.38, 1.1.1.40, 4.1.1.3
   H+ + Oxaloacetate => CO2 + Pyruvate  (cytosol)
   Genes: k141_47_26 and k141_47_33
   Rhea 15641, 15642; KEGG R00217; MetaNetX MNXR102097

18. Oxaloacetate decarboxylase sodium pump
   H+ [cytosol] + 2 Sodium [cytosol] + Oxaloacetate [cytosol] => CO2 [cytosol] + 2 Sodium [periplasm] + Pyruvate [cytosol]
   Genes: k141_47_26 and k141_47_33
   MetaNetX MNXR102098

19. Alcohol dehydrogenase  reverse rxn  acetaldehyde   ethanol, EC 1.1.1.1, 1.1.1.71
   Acetaldehyde + H+ + NADH <=> Ethanol + NAD+  (cytosol)
   Genes: k141_125_24 or k141_38_18 or k141_69_62
   Rhea 25290, 25291; KEGG R00754; MetaNetX MNXR95725

20. Alcohol dehydrogenase (ethanol), EC 1.1.1.1, 1.1.1.71
   Ethanol + NAD+ <=> Acetaldehyde + H+ + NADH  (cytosol)
   Genes: k141_85_11
   Rhea 25290, 25291; KEGG R00754; MetaNetX MNXR95725

21. MLG
   Reduced glutathione + H+ + Methylglyoxal => S-lactoyl-glutathione  (cytosol)
   Genes: k141_110_32

22. SLGH
   H2O + S-lactoyl-glutathione => Reduced glutathione + 2 H+ + D-Lactate  (cytosol)
   Genes: k141_190_24

Genes: k141_132_5, k141_85_11, k141_6_19, k141_190_55, k141_190_56, k141_125_24, k141_38_18, k141_69_62, k141_33_117, k141_47_25, k141_39_8, k141_171_56, k141_140_13, k141_110_32, k141_3_11, k141_110_34, k141_110_35, k141_110_36, k141_110_37, k141_110_40, k141_47_26, k141_47_33, k141_33_36, k141_33_37, k141_54_27, k141_125_7, k141_128_5, k141_190_24